Pathway: Nucleotide excision repair - Arthrobacter alpinus R3.8
KEGG pathway aaq03420
Organism: Arthrobacter alpinus R3.8 (Prokaryotes > Bacteria > Actinomycetota > Arthrobacter)
Derived from the reference map by orthology, which does not show that the pathway is active here.
Class: Genetic Information Processing > Replication and repair

## Genes
* AOC05_02960: transcription-repair coupling factor [K03723; EC 5.6.2.4]
* AOC05_11935: ABC transporter [K03701]
* AOC05_06535: excinuclease ABC subunit A [K03701]
* AOC05_06480: excinuclease ABC subunit B [K03702]
* AOC05_06550: excinuclease ABC subunit C [K03703]
* AOC05_11390: ATP-dependent DNA helicase [K03657; EC 5.6.2.4]
* AOC05_11455: DNA helicase UvrD [K03657; EC 5.6.2.4]
* AOC05_01690: ATP-dependent DNA helicase PcrA [K03657; EC 5.6.2.4]
* AOC05_06435: DNA polymerase I [K02335; EC 2.7.7.7]
* AOC05_03195: aromatic ring-opening dioxygenase LigA [K01972; EC 6.5.1.2]
